AGORA2 Helicobacter pylori GAM201Ai: Peptide metabolism
Organism: Helicobacter pylori GAM201Ai
18 reactions and 3 genes.
Reactions are grouped by the subsystem they have in other AGORA2 strains.

- L-alanyl-L-aspartate + Water ⇌ L-alanine + L-aspartate in the cytoplasm. Hydrolysis of L-alanyl-L-aspartate (EC 3.4.11.23), encoded by HMPREF1403_RS04385 or WP_002207103.1 or HMPREF1403_RS04665.
- L-alanyl-L-glutamine + Water ⇌ L-alanine + L-glutamine in the cytoplasm. Hydrolysis of L-alanyl-L-glutamine (EC 3.4.11.23), encoded by HMPREF1403_RS04385 or WP_002207103.1 or HMPREF1403_RS04665.
- L-alanyl-L-glutamate + Water ⇌ L-alanine + L-glutamate in the cytoplasm. Hydrolysis of L-alanyl-L-glutamate (EC 3.4.11.23), encoded by WP_002207103.1 or HMPREF1403_RS04385 or HMPREF1403_RS04665.
- L-alanylglycine + Water ⇌ L-alanine + Glycine in the cytoplasm. Hydrolysis of L-alanylglycine (EC 3.4.11.23), encoded by WP_002207103.1 or HMPREF1403_RS04385 or HMPREF1403_RS04665.
- L-alanyl-L-histidine + Water ⇌ L-alanine + L-histidine in the cytoplasm. Hydrolysis of L-alanyl-L-histidine (EC 3.4.11.23), encoded by WP_002207103.1 or HMPREF1403_RS04385 or HMPREF1403_RS04665.
- L-alanyl-L-leucine + Water ⇌ L-alanine + L-leucine in the cytoplasm. Hydrolysis of L-alanyl-L-leucine (EC 3.4.11.23), encoded by HMPREF1403_RS04385 or WP_002207103.1 or HMPREF1403_RS04665.
- L-alanyl-L-threonine + Water ⇌ L-alanine + L-threonine in the cytoplasm. Hydrolysis of L-alanyl-L-threonine (EC 3.4.11.23), encoded by HMPREF1403_RS04385 or WP_002207103.1 or HMPREF1403_RS04665.
- Water + L-methionyl-L-alanine ⇌ L-alanine + L-methionine in the cytoplasm. Hydrolysis of L-methionyl-L-alanine (EC 3.4.11.23), encoded by WP_002207103.1 or HMPREF1403_RS04385 or HMPREF1403_RS04665.
- Glycyl-L-methionine + Water ⇌ Glycine + L-methionine in the cytoplasm. Hydrolysis of Glycyl-L-methionine (EC 3.4.11.23), encoded by WP_002207103.1 or HMPREF1403_RS04385 or HMPREF1403_RS04665.
- Glycyl-L-asparagine + Water ⇌ L-asparagine + Glycine in the cytoplasm. Hydrolysis of Glycyl-L-asparagine (EC 3.4.11.23), encoded by WP_002207103.1 or HMPREF1403_RS04385 or HMPREF1403_RS04665.
- Glycyl-L-aspartate + Water ⇌ L-aspartate + Glycine in the cytoplasm. Hydrolysis of Glycyl-L-aspartate (EC 3.4.11.23), encoded by WP_002207103.1 or HMPREF1403_RS04385 or HMPREF1403_RS04665.
- Glycyl-L-glutamine + Water ⇌ L-glutamine + Glycine in the cytoplasm. Hydrolysis of Glycyl-L-glutamine (EC 3.4.11.23), encoded by HMPREF1403_RS04385 or WP_002207103.1 or HMPREF1403_RS04665.
- Glycyl-L-glutamate + Water ⇌ L-glutamate + Glycine in the cytoplasm. Hydrolysis of Glycyl-L-glutamate (EC 3.4.11.23), encoded by WP_002207103.1 or HMPREF1403_RS04385 or HMPREF1403_RS04665.
- Glycylleucine + Water ⇌ Glycine + L-leucine in the cytoplasm. Hydrolysis of Glycylleucine (EC 3.4.11.2), encoded by HMPREF1403_RS04385 or WP_002207103.1 or HMPREF1403_RS04665.
- Glycylphenylalanine + Water ⇌ Glycine + L-phenylalanine in the cytoplasm. Hydrolysis of Glycylphenylalanine (EC 3.4.11.2), encoded by WP_002207103.1 or HMPREF1403_RS04385 or HMPREF1403_RS04665.
- Glycylproline + Water ⇌ Glycine + L-proline in the cytoplasm. Hydrolysis of Prolylglycine (EC 3.4.13.18), encoded by HMPREF1403_RS04385 or WP_002207103.1 or HMPREF1403_RS04665.
- Glycyl-L-tyrosine + Water ⇌ Glycine + L-tyrosine in the cytoplasm. Hydrolysis of Glycyl-L-tyrosine (EC 3.4.11.23), encoded by HMPREF1403_RS04385 or WP_002207103.1 or HMPREF1403_RS04665.
- Gly-Cys + Water → L-cysteine + Glycine in the cytoplasm. Gly-Cys aminopeptidase, encoded by WP_002207103.1 or HMPREF1403_RS04385 or HMPREF1403_RS04665.